# Cationic antimicrobial peptide (CAMP) resistance - Marinobacter sp. CA1
KEGG pathway maca01503
Organism: Marinobacter sp. CA1 (Prokaryotes > Bacteria > other Gammaproteobacteria > Marinobacter)
The steps and any description are KEGG's general ones. This genome's genes are matched to them by orthology.
Only part of this genome's gene assignments is listed here.
Class: Human Diseases > Drug resistance: antimicrobial

Interactions and regulation (reference wiring, genes placed by orthology):
- Key: -> activation, -| inhibition, => induced expression, =| repressed expression, --- binding, -+- dissociation, ..> indirect effect, -/- lost interaction, ... state change.
- lpxA -> KDO2-lipid A

Genes:
- lpxA (J2887_07775): UDP-N-acetylglucosamine acyltransferase [K00677; EC 2.3.1.129]
- J2887_11885: peptidyl-prolyl cis-trans isomerase [K03767; EC 5.2.1.8]
- J2887_02475: efflux RND transporter permease subunit [K18138]
